One subsystem of Ectocarpus_Saccharina_orthofinder (natJimenez/eukaryo_methods), a genome-scale metabolic model of an organism or community that the file does not name: 4 reactions and 12 genes.

- (S)-malate ⇌ fumarate + H2O in the cytosol. fumarase C, encoded by (CBN75550.1) or (CBJ30095.1).
- NAD+ + (S)-malate ⇌ oxaloacetate + NADH + H+ in the cytosol. malate dehydrogenase, encoded by (CBJ30671.1) or (CBN78787.1) or (CBJ32518.1).
- oxaloacetate + ATP → CO2 + phosphoenolpyruvate + ADP in the cytosol. phosphoenolpyruvate carboxykinase (ATP), encoded by CBJ26625.1.
- an electron-transfer quinone + succinate → an electron-transfer quinol + fumarate in the cytosol. succinate dehydrogenase, encoded by (CBJ31514.1) or (CBN78408.1) or (CBJ32043.1) or (CBN74825.1) or (CBN75209.1) or (CBJ31250.1).

Genes: CBN75550.1, CBJ30095.1, CBJ30671.1, CBN78787.1, CBJ32518.1, CBJ26625.1, CBJ31514.1, CBN78408.1, CBJ32043.1, CBN74825.1, CBN75209.1, CBJ31250.1

Subsystem: superpathway of glyoxylate cycle and fatty acid degradation